Path2Models BMID000000140685: Benzoxazinoid biosynthesis
Organism: Filifactor alocis (strain ATCC 35896 / D40 B5)
1 reaction and 1 gene.
The model assigns no subsystems; reactions are grouped by the KEGG pathway of their KEGG reaction, so a group may be only a fragment of its pathway. Arrows are two-way because the pipeline did not curate directions.

1. (1S,2R)-1-C-(indol-3-yl)glycerol 3-phosphate D-glyceraldehyde-3-phosphate-lyase, EC 4.1.2.8, 4.2.1.20
   indole + D-glyceraldehyde 3-phosphate ⇌ (1S,2R)-1-C-(indol-3-yl)glycerol 3-phosphate(2-)  (intracellular)
   Genes: MetaCyc_GHHW_1067_MONOMER